A KEGG organism pathway
Organism: Helicobacter pylori XZ274 (Prokaryotes > Bacteria > Campylobacterota > Helicobacter)
The steps and any description are KEGG's general ones. This genome's genes are matched to them by orthology.

Reaction sequence 1
1) Phosphatidate => CDP-diacylglycerol. CTP + Phosphatidate <=> Diphosphate + CDP-diacylglycerol (R01799, EC 2.7.7.41). Catalysed by phosphatidate cytidylyltransferase: MWE_0290.
2) CDP-diacylglycerol => Phosphatidylserine. CDP-diacylglycerol + L-Serine <=> CMP + Phosphatidylserine (R01800, EC 2.7.8.8). Catalysed by CDP-diacylglycerol---serine O-phosphatidyltransferase: MWE_0456.
3) Phosphatidylserine => Phosphatidylethanolamine. Phosphatidylserine <=> Phosphatidylethanolamine + CO2 (R02055, EC 4.1.1.65). Catalysed by phosphatidylserine decarboxylase: MWE_0058.

Further reactions
  1,2-Diacyl-sn-glycerol => Phosphatidate. ATP + 1,2-Diacyl-sn-glycerol <=> ADP + Phosphatidate (R02240, EC 2.7.1.107). Catalysed by diacylglycerol kinase (ATP): MWE_0805.
  Phosphatidylcholine => 1-Acyl-sn-glycero-3-phosphocholine. Phosphatidylcholine + H2O <=> 1-Acyl-sn-glycero-3-phosphocholine + Fatty acid (R01315, EC 3.1.1.4). Catalysed by phospholipase A1/A2: MWE_1025.
  Phosphatidylcholine => 2-Acyl-sn-glycero-3-phosphocholine. Phosphatidylcholine + H2O <=> 2-Acyl-sn-glycero-3-phosphocholine + Fatty acid (R01316, EC 3.1.1.32). Catalysed by phospholipase A1/A2: MWE_1025.
  sn-Glycerol 3-phosphate => 1-Acyl-sn-glycerol 3-phosphate. Acyl phosphate + sn-Glycerol 3-phosphate <=> 1-Acyl-sn-glycerol 3-phosphate + Orthophosphate (R12241, EC 2.3.1.275). Catalysed by acyl phosphate:glycerol-3-phosphate acyltransferase: MWE_1697.
  Phosphatidylserine => 2-Acyl-sn-glycero-3-phosphoserine. Phosphatidylserine + H2O <=> 2-Acyl-sn-glycero-3-phosphoserine + Fatty acid (R04034, EC 3.1.1.32). Catalysed by phospholipase A1/A2: MWE_1025.
  Phosphatidylethanolamine => 1-Acyl-sn-glycero-3-phosphoethanolamine. Phosphatidylethanolamine + H2O <=> 1-Acyl-sn-glycero-3-phosphoethanolamine + Fatty acid (R02053, EC 3.1.1.4). Catalysed by phospholipase A1/A2: MWE_1025.
  Phosphatidylethanolamine => 2-Acyl-sn-glycero-3-phosphoethanolamine. Phosphatidylethanolamine + H2O <=> 2-Acyl-sn-glycero-3-phosphoethanolamine + Fatty acid (R02054, EC 3.1.1.32). Catalysed by phospholipase A1/A2: MWE_1025.
  CDP-diacylglycerol => Phosphatidate. CDP-diacylglycerol + H2O <=> CMP + Phosphatidate (R01797, EC 3.6.1.26). Catalysed by CDP-diacylglycerol pyrophosphatase: MWE_0569.
  CDP-diacylglycerol => Phosphatidylglycerophosphate. CDP-diacylglycerol + sn-Glycerol 3-phosphate <=> CMP + Phosphatidylglycerophosphate (R01801, EC 2.7.8.5). Catalysed by CDP-diacylglycerol---glycerol-3-phosphate 3-phosphatidyltransferase: MWE_0516.
  Phosphatidylglycerophosphate => Phosphatidylglycerol. Phosphatidylglycerophosphate + H2O <=> Phosphatidylglycerol + Orthophosphate (R02029, EC 3.1.3.27). Catalysed by phosphatidylglycerophosphatase A: MWE_0758.

The pathway described above: Glycerophospholipid metabolism - Helicobacter pylori XZ274
KEGG pathway hey00564
Class: Metabolism > Lipid metabolism

Modules complete in this genome
  Phosphatidylethanolamine (PE) biosynthesis, PA => PS => PE (M00093)
